# Amino sugar and nucleotide sugar metabolism - Hymenobacter sp. DG25A
KEGG pathway hye00520
Organism: Hymenobacter sp. DG25A (Prokaryotes > Bacteria > Bacteroidota > Hymenobacter)
Projected from a reference pathway through KEGG orthologs, so not all of it need apply to this organism.
Class: Metabolism > Glycan biosynthesis and metabolism

## GDP-Man biosynthesis, Fru-6P => GDP-Man (module M01000, complete in this genome)
1) D-Fructose 6-phosphate <=> D-Mannose 6-phosphate. D-Mannose 6-phosphate <=> D-Fructose 6-phosphate (R00772, EC 5.3.1.8). Catalysed by glucose/mannose-6-phosphate isomerase: AM218_12885.
2) D-Mannose 6-phosphate <=> D-Mannose 1-phosphate (R01818, EC 5.4.2.8). Catalysed by phosphomannomutase: AM218_12435.
3) D-Mannose 1-phosphate <=> GDP-mannose. GTP + D-Mannose 1-phosphate <=> Diphosphate + GDP-mannose (R00885, EC 2.7.7.13). Catalysed by mannose-1-phosphate guanylyltransferase: AM218_01690.

## UDP-Gal biosynthesis, Gal => UDP-Gal (module M00554, complete in this genome)
1) alpha-D-Galactose => alpha-D-Galactose 1-phosphate. ATP + alpha-D-Galactose <=> ADP + alpha-D-Galactose 1-phosphate (R01092, EC 2.7.1.6). Catalysed by galactokinase: AM218_09195.
2) alpha-D-Galactose 1-phosphate <=> UDP-alpha-D-galactose. UDP-glucose + alpha-D-Galactose 1-phosphate <=> D-Glucose 1-phosphate + UDP-alpha-D-galactose (R00955, EC 2.7.7.12). Catalysed by UDPglucose--hexose-1-phosphate uridylyltransferase: AM218_09190.

## UDP-GlcA/GalA biosynthesis, UDP-Glc => UDP-GlcA => UDP-GalA (module M00999, complete in this genome)
1) UDP-glucose => UDP-glucuronate. UDP-glucose + H2O + 2 NAD+ <=> UDP-glucuronate + 2 NADH + 2 H+ (R00286, EC 1.1.1.22). Catalysed by UDPglucose 6-dehydrogenase: AM218_10495.
2) UDP-glucuronate <=> UDP-D-galacturonate (R01385, EC 5.1.3.6). Catalysed by UDP-glucuronate 4-epimerase: AM218_06210.

## UDP-Galf biosynthesis, UDP-Glc => UDP-Galf (module M01004, complete in this genome)
1) UDP-glucose <=> UDP-alpha-D-galactose (R00291, EC 5.1.3.2). Catalysed by UDP-glucose 4-epimerase: AM218_13625.
2) UDP-alpha-D-galactose <=> UDP-alpha-D-galactofuranose (R00505, EC 5.4.99.9). Catalysed by UDP-galactopyranose mutase: AM218_01090.

## UDP-MurNAc biosynthesis, Fru-6P => UDP-MurNAc (module M00995, partly present)
1) D-Fructose 6-phosphate => D-Glucosamine 6-phosphate. L-Glutamine + D-Fructose 6-phosphate <=> L-Glutamate + D-Glucosamine 6-phosphate (R00768, EC 2.6.1.16). Catalysed by glutamine---fructose-6-phosphate transaminase (isomerizing): AM218_13975.
2) D-Glucosamine 6-phosphate <=> alpha-D-Glucosamine 1-phosphate. Reaction R02060. No gene is listed for this step.
3) alpha-D-Glucosamine 1-phosphate => N-Acetyl-alpha-D-glucosamine 1-phosphate. Reaction R05332. No gene is listed for this step.
4) N-Acetyl-alpha-D-glucosamine 1-phosphate => UDP-N-acetyl-alpha-D-glucosamine. Reaction R00416. No gene is listed for this step.
5) UDP-N-acetyl-alpha-D-glucosamine => UDP-N-acetyl-3-(1-carboxyvinyl)-D-glucosamine. Phosphoenolpyruvate + UDP-N-acetyl-alpha-D-glucosamine <=> UDP-N-acetyl-3-(1-carboxyvinyl)-D-glucosamine + Orthophosphate (R00660, EC 2.5.1.7). Catalysed by UDP-N-acetylglucosamine 1-carboxyvinyltransferase: AM218_07535.
6) UDP-N-acetyl-3-(1-carboxyvinyl)-D-glucosamine => UDP-N-acetylmuramate. UDP-N-acetylmuramate + NAD+ <=> UDP-N-acetyl-3-(1-carboxyvinyl)-D-glucosamine + NADH + H+ (R03191, EC 1.3.1.98). Catalysed by UDP-N-acetylmuramate dehydrogenase: AM218_05105. Alternatively: UDP-N-acetylmuramate + NADP+ <=> UDP-N-acetyl-3-(1-carboxyvinyl)-D-glucosamine + NADPH + H+ (R03192, EC 1.3.1.98). Catalysed by UDP-N-acetylmuramate dehydrogenase: AM218_05105.

## Further reactions
1,6-Anhydro-N-acetyl-beta-muramate => N-Acetylmuramic acid 6-phosphate. ATP + 1,6-Anhydro-N-acetyl-beta-muramate + H2O <=> ADP + N-Acetylmuramic acid 6-phosphate (R12755, EC 2.7.1.170). Catalysed by anhydro-N-acetylmuramic acid kinase: AM218_01040.
UDP-N-acetyl-alpha-D-glucosamine <=> UDP-N-acetyl-D-galactosamine (R00418, EC 5.1.3.7). Catalysed by UDP-N-acetylglucosamine/UDP-N-acetyl-alpha-D-glucosaminouronate 4-epimerase: AM218_13615.
Chitin => N-Acetyl-D-glucosamine. Chitin + H2O <=> N-Acetyl-D-glucosamine + Chitin (R01206, EC 3.2.1.14). Catalysed by chitinase: AM218_08620.
Chitin => Chitobiose. Chitin + H2O <=> Chitobiose + Chitin (R02334, EC 3.2.1.14). Catalysed by chitinase: AM218_08620.
Chitobiose => N-Acetyl-D-glucosamine. Chitobiose + H2O <=> 2 N-Acetyl-D-glucosamine (R00022, EC 3.2.1.52). Catalysed by beta-N-acetylhexosaminidase: AM218_03050, AM218_10340; hexosaminidase: AM218_02665.
N-Acetylmuramic acid 6-phosphate <=> N-Acetyl-D-glucosamine 6-phosphate. (R)-Lactate + N-Acetyl-D-glucosamine 6-phosphate <=> N-Acetylmuramic acid 6-phosphate + H2O (R08555, EC 4.2.1.126). Catalysed by N-acetylmuramic acid 6-phosphate etherase: AM218_12385.
alpha-D-Glucose 6-phosphate <=> beta-D-Fructose 6-phosphate (R02740, EC 5.3.1.9). Catalysed by glucose/mannose-6-phosphate isomerase: AM218_12885.
alpha-D-Glucose 6-phosphate <=> D-Fructose 6-phosphate (R13199, EC 5.3.1.9). Catalysed by glucose/mannose-6-phosphate isomerase: AM218_12885.
D-Glucose 1-phosphate => dTDP-glucose. dTTP + D-Glucose 1-phosphate <=> Diphosphate + dTDP-glucose (R02328, EC 2.7.7.24). Catalysed by glucose-1-phosphate thymidylyltransferase: AM218_00280, AM218_13005, AM218_13610.
1,4-beta-D-Xylan => D-Xylose. D-Xylose + 1,4-beta-D-Xylan <=> 1,4-beta-D-Xylan + H2O (R01433, EC 3.2.1.37). Catalysed by xylan 1,4-beta-xylosidase: AM218_11270.
UDP-L-arabinose <=> UDP-L-arabinofuranose (R09009, EC 5.4.99.9). Catalysed by UDP-galactopyranose mutase: AM218_01090.
D-Fructose => D-Fructose 6-phosphate. ATP + D-Fructose <=> ADP + D-Fructose 6-phosphate (R00760, EC 2.7.1.4). Catalysed by fructokinase: AM218_08985.

## Modules complete in this genome
UDP-Gal biosynthesis, Gal => UDP-Gal (M00554)
UDP-GlcA/GalA biosynthesis, UDP-Glc => UDP-GlcA => UDP-GalA (M00999)
UDP-Galf biosynthesis, UDP-Glc => UDP-Galf (M01004)
GDP-Man biosynthesis, Fru-6P => GDP-Man (M01000)
